One subsystem of AGORA2 Escherichia coli PA28, a genome-scale metabolic model of Escherichia coli PA28, version 2.01: 14 reactions and 14 genes.

1. arabinose-5-phosphate isomerase, EC 5.3.1.13
   D-ribulose 5-phosphate(2-) <-> D-Arabinose 5-phosphate  (cytosol)
   Genes: ECPA28_RS05980

2. altronate hydrolase, EC 4.2.1.7
   D-Altronate -> 2-Dehydro-3-deoxy-D-gluconate + H2O  (cytosol)
   Genes: ECPA28_RS06500

3. 2-dehydro-3-deoxygluconokinase, EC 2.7.1.178, 2.7.1.45
   2-Dehydro-3-deoxy-D-gluconate + ATP -> 2-Dehydro-3-deoxy-D-gluconate 6-phosphate + ADP + H+  (cytosol)
   Genes: ECPA28_RS04365

4. L-arabinose isomerase, EC 5.3.1.4
   L-arabinose <-> L-Ribulose  (cytosol)
   Genes: ECPA28_RS24315

5. glucuronate isomerase (D-glucuronate), EC 5.3.1.12
   D-glucuronate <-> D-Fructuronate  (cytosol)
   Genes: ECPA28_RS06495

6. Mannonate oxidoreductase, EC 1.1.1.57
   D-Mannonate + NAD+ <-> D-Fructuronate + H+ + NADH  (cytosol)
   Genes: ECPA28_RS25030 or ECPA28_RS15350

7. glucuronate isomerase (D-galacturonate), EC 5.3.1.12
   D-Galacturonate <-> D-Tagaturonate  (cytosol)
   Genes: ECPA28_RS06495

8. tagaturonate reductase, EC 1.1.1.58
   D-Altronate + NAD+ <-> H+ + NADH + D-Tagaturonate  (cytosol)
   Genes: ECPA28_RS15465

9. 3-keto-L-gulonate 6-phosphate decarboxylase, EC 4.1.1.85
   3-keto-L-gulonate-6-phosphate + H+ -> CO2 + L-Xylulose 5-phosphate  (cytosol)
   Genes: ECPA28_RS00740

10. L-ribulose-5-phosphate 3-epimerase, EC 5.1.3.22, 5.-.-.-
   L-Ribulose 5-phosphate <-> L-Xylulose 5-phosphate  (cytosol)
   Genes: 1005501.3.4183_38.peg

11. D-mannonate hydrolyase, EC 4.2.1.8
   D-Mannonate -> 2-Dehydro-3-deoxy-D-gluconate + H2O  (cytosol)
   Genes: ECPA28_RS25035

12. L-ribulose-phosphate 4-epimerase, EC 5.1.3.4
   L-Ribulose 5-phosphate <-> D-xylulose 5-phosphate(2-)  (cytosol)
   Genes: ECPA28_RS24320

13. Rhamnulokinase, EC 2.7.1.5
   ATP + L-xylulose <-> ADP + H+ + L-Xylulose 1-phosphate  (cytosol)
   Genes: ECPA28_RS02290

14. xylose isomerase, EC 5.3.1.5
   aldehydo-D-xylose <-> D-xylulose  (cytosol)
   Genes: ECPA28_RS04130

Subsystem: Pentose and glucuronate interconversions